Transport in Parabacteroides merdae ATCC 43184
Subsystem of . (ModelSEED/MicrobiomeNotebooks), a genome-scale metabolic model of Parabacteroides merdae ATCC 43184. It holds 100 reactions and 86 genes.
The model file names no subsystems; reactions are grouped by the subsystem or pathway that their identifiers have in BiGG, VMH, KEGG or MetaCyc, so a group may be only a fragment of its pathway.

1. ADNt2r
   H+ [extracellular] + Adenosine [extracellular] ⇌ H+ [cytosol] + Adenosine [cytosol]
   Genes: JJMMAK_02385

2. Transport of dicarboxylates, extracellular, EC 2.A.56.-.-
   H+ [extracellular] + Fumarate [extracellular] ⇌ H+ [cytosol] + Fumarate [cytosol]
   Genes: JJMMAK_16465

3. Transport of succinate, extracellular, EC 2.A.56.-.-
   Succinate [extracellular] + H+ [extracellular] ⇌ Succinate [cytosol] + H+ [cytosol]
   Genes: JJMMAK_16465

4. Lead (Pb+2) ABC transporter
   H2O [cytosol] + ATP [cytosol] + Pb [cytosol] → ADP [cytosol] + Phosphate [cytosol] + H+ [cytosol] + Pb [extracellular]
   Genes: JJMMAK_05985 or JJMMAK_14130

5. oligopeptide-transporting ATPase, EC 3.6.3.23, 3.A.1.5.-
   H2O [cytosol] + ATP [cytosol] + L-alanylglycine [extracellular] → ADP [cytosol] + Phosphate [cytosol] + H+ [cytosol] + L-alanylglycine [cytosol]
   Genes: JJMMAK_17820

6. Dipeptide transport via ABC system (ala-thr), EC 3.A.1.5.-
   H2O [cytosol] + ATP [cytosol] + ala-L-Thr-L [extracellular] → ADP [cytosol] + Phosphate [cytosol] + H+ [cytosol] + ala-L-Thr-L [cytosol]
   Genes: JJMMAK_17820

7. phosphate ABC transporter permease protein
   PPi [cytosol] + H+ [cytosol] → PPi [extracellular] + H+ [extracellular]
   Genes: JJMMAK_15510

8. Dipeptide transport via ABC system (ala-glu), EC 3.A.1.5.-
   H2O [cytosol] + ATP [cytosol] + ala-L-glu-L [extracellular] → ADP [cytosol] + Phosphate [cytosol] + H+ [cytosol] + ala-L-glu-L [cytosol]
   Genes: JJMMAK_17820

9. Na+/Proline-L symporter
   L-Proline [extracellular] + Na+ [extracellular] ⇌ L-Proline [cytosol] + Na+ [cytosol]
   Genes: JJMMAK_05680

10. Cadmium-translocating P-type ATPase, EC 3.6.3.3, 3.6.3.46, 3.A.3.-.-
   H2O [cytosol] + ATP [cytosol] + Cd2+ [cytosol] → ADP [cytosol] + Phosphate [cytosol] + H+ [cytosol] + Cd2+ [extracellular]
   Genes: JJMMAK_05985 or JJMMAK_14130

11. INSt2r
   H+ [extracellular] + Inosine [extracellular] ⇌ H+ [cytosol] + Inosine [cytosol]
   Genes: JJMMAK_02385

12. Transport of cytidine, extracellular
   H+ [extracellular] + Cytidine [extracellular] ⇌ H+ [cytosol] + Cytidine [cytosol]
   Genes: JJMMAK_02385

13. calcium transport in/out via proton antiporter, EC 2.A.19.-.-
   Ca2+ [cytosol] + H+ [extracellular] ⇌ Ca2+ [extracellular] + H+ [cytosol]
   Genes: JJMMAK_02195

14. Transport of thymidine, extracellular
   H+ [extracellular] + Thymidine [extracellular] ⇌ H+ [cytosol] + Thymidine [cytosol]
   Genes: JJMMAK_02385

15. chromate transport out via proton antiport, EC 2.A.51.-.-
   H+ [extracellular] + chromate [cytosol] ⇌ H+ [cytosol] + chromate [extracellular]
   Genes: JJMMAK_15960 or JJMMAK_15965

16. oligopeptide-transporting ATPase, EC 3.6.3.23, 3.A.1.5.-
   H2O [cytosol] + ATP [cytosol] + Cys-Gly [extracellular] → ADP [cytosol] + Phosphate [cytosol] + H+ [cytosol] + Cys-Gly [cytosol]
   Genes: JJMMAK_17820

17. potassium irreversible transport via proton symporter, EC 2.A.37.-.-
   H+ [extracellular] + K+ [extracellular] ⇌ H+ [cytosol] + K+ [cytosol]
   Genes: JJMMAK_11235 or JJMMAK_11240

18. oligopeptide-transporting ATPase, EC 3.6.3.23, 3.A.1.5.-
   H2O [cytosol] + ATP [cytosol] + Gly-Met [extracellular] → ADP [cytosol] + Phosphate [cytosol] + H+ [cytosol] + Gly-Met [cytosol]
   Genes: JJMMAK_17820

19. phosphate-transporting ATPase, EC 3.6.3.27, 3.A.1.7.-, 7.3.2.1
   H2O [cytosol] + ATP [cytosol] + Phosphate [extracellular] → ADP [cytosol] + 2 Phosphate [cytosol] + H+ [cytosol]
   Genes: (JJMMAK_12590 and JJMMAK_12115 and JJMMAK_12120 and JJMMAK_12125) or JJMMAK_01785 or JJMMAK_02980 or JJMMAK_03440 or JJMMAK_05055 or JJMMAK_08075 or JJMMAK_09045 or JJMMAK_10390 or JJMMAK_12010 or JJMMAK_14930 or JJMMAK_15375 or JJMMAK_15945 or JJMMAK_17920 or JJMMAK_18345 or JJMMAK_18355

20. Transport of deoxyadenosine, extracellular
   H+ [extracellular] + Deoxyadenosine [extracellular] ⇌ H+ [cytosol] + Deoxyadenosine [cytosol]
   Genes: JJMMAK_02385

21. zinc transport via ABC system, EC 3.A.1.15.-, 7.2.2.s
   H2O [cytosol] + ATP [cytosol] + Zn2+ [extracellular] → ADP [cytosol] + Phosphate [cytosol] + Zn2+ [cytosol] + H+ [cytosol]
   Genes: JJMMAK_15370 and JJMMAK_15365 and JJMMAK_14050

22. Uridine permease
   H+ [extracellular] + Uridine [extracellular] ⇌ H+ [cytosol] + Uridine [cytosol]
   Genes: JJMMAK_02385

23. oligopeptide-transporting ATPase, EC 3.6.3.23, 3.A.1.5.-
   H2O [cytosol] + ATP [cytosol] + ala-L-asp-L [extracellular] → ADP [cytosol] + Phosphate [cytosol] + H+ [cytosol] + ala-L-asp-L [cytosol]
   Genes: JJMMAK_17820

24. Transport of deoxycytidine, extracellular
   H+ [extracellular] + Deoxycytidine [extracellular] ⇌ H+ [cytosol] + Deoxycytidine [cytosol]
   Genes: JJMMAK_02385

25. ATP phosphohydrolase (taurine-importing), EC 3.6.3.36, 3.A.1.17.-
   H2O [cytosol] + ATP [cytosol] + Taurine [extracellular] → ADP [cytosol] + Phosphate [cytosol] + H+ [cytosol] + Taurine [cytosol]
   Genes: JJMMAK_05445

26. Gly-Phe ABC transporters, EC 3.A.1.5.-
   H2O [cytosol] + ATP [cytosol] + Gly-Phe [extracellular] → ADP [cytosol] + Phosphate [cytosol] + H+ [cytosol] + Gly-Phe [cytosol]
   Genes: JJMMAK_17820

27. spermidine transport via ABC system, EC 3.6.3.31
   H2O [cytosol] + ATP [cytosol] + Spermidine [extracellular] → ADP [cytosol] + Phosphate [cytosol] + H+ [cytosol] + Spermidine [cytosol]
   Genes: JJMMAK_03615 and JJMMAK_03620 and JJMMAK_03605 and JJMMAK_03610 and JJMMAK_03605

28. D-xylose transport in via proton symport
   H+ [extracellular] + Xylose [extracellular] ⇌ H+ [cytosol] + Xylose [cytosol]
   Genes: JJMMAK_08025

29. Butyro-betaine ABC transport
   H2O [cytosol] + ATP [cytosol] + Butyro-betaine [extracellular] → ADP [cytosol] + Phosphate [cytosol] + H+ [cytosol] + Butyro-betaine [cytosol]
   Genes: JJMMAK_09035 and JJMMAK_09040 and JJMMAK_09045

30. Gly-Cys ABC transporters, EC 3.A.1.5.-
   H2O [cytosol] + ATP [cytosol] + Gly-Cys [extracellular] → ADP [cytosol] + Phosphate [cytosol] + H+ [cytosol] + Gly-Cys [cytosol]
   Genes: JJMMAK_17820

31. putrescine transport via ABC system, EC 3.6.3.31
   H2O [cytosol] + ATP [cytosol] + Putrescine [extracellular] → ADP [cytosol] + Phosphate [cytosol] + H+ [cytosol] + Putrescine [cytosol]
   Genes: JJMMAK_03615 and JJMMAK_03620 and JJMMAK_03605 and JJMMAK_03610 and JJMMAK_03605

32. D-glucuronate transport via proton symport, reversible, EC 2.A.1.14.-
   H+ [extracellular] + Glucuronate [extracellular] ⇌ H+ [cytosol] + Glucuronate [cytosol]
   Genes: JJMMAK_16370

33. Xanthine ion-coupled transport, EC 2.A.40.-.-
   H+ [extracellular] + XAN [extracellular] ⇌ H+ [cytosol] + XAN [cytosol]
   Genes: JJMMAK_01285

34. oligopeptide-transporting ATPase, EC 3.6.3.23, 3.A.1.5.-
   H2O [cytosol] + ATP [cytosol] + Gly-Gln [extracellular] → ADP [cytosol] + Phosphate [cytosol] + H+ [cytosol] + Gly-Gln [cytosol]
   Genes: JJMMAK_17820

35. D-galacturonate transport via proton symport, reversible, EC 2.A.1.14.-
   H+ [extracellular] + D-Galacturonate [extracellular] ⇌ H+ [cytosol] + D-Galacturonate [cytosol]
   Genes: JJMMAK_16370

36. D-galactose transport in via proton symport
   H+ [extracellular] + Galactose [extracellular] ⇌ H+ [cytosol] + Galactose [cytosol]
   Genes: JJMMAK_13465

37. Glycine betaine transport via ABC system, EC 3.A.1.12.-
   H2O [cytosol] + ATP [cytosol] + BET [extracellular] → ADP [cytosol] + Phosphate [cytosol] + H+ [cytosol] + BET [cytosol]
   Genes: JJMMAK_09035 and JJMMAK_09040 and JJMMAK_09045

38. Inorganic phosphate transporter, EC 2.A.20.-.-
   Phosphate [cytosol] + H+ [cytosol] → Phosphate [extracellular] + H+ [extracellular]
   Genes: JJMMAK_15510

39. Gly-Try ABC transporters, EC 3.A.1.5.-
   H2O [cytosol] + ATP [cytosol] + Gly-Tyr [extracellular] → ADP [cytosol] + Phosphate [cytosol] + H+ [cytosol] + Gly-Tyr [cytosol]
   Genes: JJMMAK_17820

40. Proton sodium antiport
   H+ [cytosol] + Na+ [extracellular] ⇌ H+ [extracellular] + Na+ [cytosol]
   Genes: JJMMAK_07600 or JJMMAK_02650 or JJMMAK_13950 or JJMMAK_16470 or JJMMAK_07600 or JJMMAK_02195 or JJMMAK_03405 or JJMMAK_10130

41. phosphonate-transporting ATPase, EC 3.6.3.28, 7.3.2.2
   H2O [cytosol] + ATP [cytosol] + Phosphonate [extracellular] → ADP [cytosol] + Phosphate [cytosol] + H+ [cytosol] + Phosphonate [cytosol]
   Genes: (JJMMAK_17345 or JJMMAK_17365) and (JJMMAK_10070 or JJMMAK_14395 or JJMMAK_17150)

42. manganese transport in via proton symport, EC 2.A.55.-.-
   Mn2+ [extracellular] + H+ [extracellular] → Mn2+ [cytosol] + H+ [cytosol]
   Genes: JJMMAK_03325

43. arsenobetaine transport in via ABC system
   H2O [cytosol] + ATP [cytosol] + ARSENOBETAINE [extracellular] → ADP [cytosol] + Phosphate [cytosol] + H+ [cytosol] + ARSENOBETAINE [cytosol]
   Genes: JJMMAK_09035 and JJMMAK_09040 and JJMMAK_09045

44. oligopeptide-transporting ATPase, EC 3.6.3.23, 3.A.1.5.-
   H2O [cytosol] + ATP [cytosol] + Ala-Leu [extracellular] → ADP [cytosol] + Phosphate [cytosol] + H+ [cytosol] + Ala-Leu [cytosol]
   Genes: JJMMAK_17820

45. nitrate-transporting ATPase, EC 3.6.3.26, 7.3.2.e
   H2O [cytosol] + ATP [cytosol] + Nitrate [extracellular] → ADP [cytosol] + Phosphate [cytosol] + H+ [cytosol] + Nitrate [cytosol]
   Genes: JJMMAK_05445

46. D-malate transport in via proton symport
   H+ [extracellular] + D-Malate [extracellular] ⇌ H+ [cytosol] + D-Malate [cytosol]
   Genes: JJMMAK_16465

47. oligopeptide-transporting ATPase, EC 3.6.3.23
   H2O [cytosol] + ATP [cytosol] + gly-asp-L [extracellular] → ADP [cytosol] + Phosphate [cytosol] + H+ [cytosol] + gly-asp-L [cytosol]
   Genes: JJMMAK_17820

48. phosphate transport in/out via three Na+ symporter, EC 2.A.58.-.-
   Phosphate [extracellular] + 3 Na+ [extracellular] → Phosphate [cytosol] + 3 Na+ [cytosol]
   Genes: JJMMAK_14335

49. Crotono-betaine ABC transport
   H2O [cytosol] + ATP [cytosol] + crotonobetaine [extracellular] → ADP [cytosol] + Phosphate [cytosol] + H+ [cytosol] + crotonobetaine [cytosol]
   Genes: JJMMAK_09035 and JJMMAK_09040 and JJMMAK_09045

50. Dipeptide transport via ABC system (gly-pro-L), EC 3.A.1.5.-
   H2O [cytosol] + ATP [cytosol] + gly-pro-L [extracellular] → ADP [cytosol] + Phosphate [cytosol] + H+ [cytosol] + gly-pro-L [cytosol]
   Genes: JJMMAK_17820

51. magnesium transport in/out via permease (no H+), EC 1.A.35.-.-
   Mg [cytosol] ⇌ Mg [extracellular]
   Genes: JJMMAK_13145 or JJMMAK_03700 or JJMMAK_03840

52. L-fucose transport via proton symport
   H+ [extracellular] + L-Fucose [extracellular] ⇌ H+ [cytosol] + L-Fucose [cytosol]
   Genes: JJMMAK_09010

53. sulfate transport in via proton symport, EC 2.A.53.-.-
   Sulfate [extracellular] + H+ [extracellular] ⇌ Sulfate [cytosol] + H+ [cytosol]
   Genes: JJMMAK_14965

54. Gly-Leu ABC transporters, EC 3.A.1.5.-
   H2O [cytosol] + ATP [cytosol] + Gly-Leu [extracellular] → ADP [cytosol] + Phosphate [cytosol] + H+ [cytosol] + Gly-Leu [cytosol]
   Genes: JJMMAK_17820

55. Vitamin ABC transport
   H2O [cytosol] + ATP [cytosol] + Vitamin B12 [extracellular] → ADP [cytosol] + Phosphate [cytosol] + H+ [cytosol] + Vitamin B12 [cytosol]
   Genes: (JJMMAK_04320 or JJMMAK_17915) and (JJMMAK_04315 or JJMMAK_16920) and (JJMMAK_04325 or JJMMAK_17920)

56. Dipeptide transport via ABC system (gly-glu)
   H2O [cytosol] + ATP [cytosol] + gly-glu-L [extracellular] → ADP [cytosol] + Phosphate [cytosol] + H+ [cytosol] + gly-glu-L [cytosol]
   Genes: JJMMAK_17820

57. oligopeptide-transporting ATPase, EC 3.6.3.23, 3.A.1.5.-
   H2O [cytosol] + ATP [cytosol] + Ala-Gln [extracellular] → ADP [cytosol] + Phosphate [cytosol] + H+ [cytosol] + Ala-Gln [cytosol]
   Genes: JJMMAK_17820

58. Uracil permease, EC 2.A.40.-.-
   H+ [extracellular] + Uracil [extracellular] ⇌ H+ [cytosol] + Uracil [cytosol]
   Genes: JJMMAK_03600 or JJMMAK_03600

59. Dipeptide transport via ABC system (met-ala), EC 3.A.1.5.-
   H2O [cytosol] + ATP [cytosol] + met-L-ala-L [extracellular] → ADP [cytosol] + Phosphate [cytosol] + H+ [cytosol] + met-L-ala-L [cytosol]
   Genes: JJMMAK_17820

60. Dipeptide transport via ABC system (gly-asn), EC 3.A.1.5.-
   H2O [cytosol] + ATP [cytosol] + gly-asn-L [extracellular] → ADP [cytosol] + Phosphate [cytosol] + H+ [cytosol] + gly-asn-L [cytosol]
   Genes: JJMMAK_17820

61. oligopeptide-transporting ATPase, EC 3.6.3.23, 3.A.1.5.-
   H2O [cytosol] + ATP [cytosol] + Ala-His [extracellular] → ADP [cytosol] + Phosphate [cytosol] + H+ [cytosol] + Ala-His [cytosol]
   Genes: JJMMAK_17820

62. L-rhamnose transport via proton symport
   H+ [extracellular] + L-Rhamnose [extracellular] ⇌ H+ [cytosol] + L-Rhamnose [cytosol]
   Genes: JJMMAK_06115

63. L-lysine transport out via proton antiport reversible
   L-Lysine [cytosol] + H+ [extracellular] → L-Lysine [extracellular] + H+ [cytosol]
   Genes: JJMMAK_12545 or JJMMAK_16420

64. Adenosylcobalamin transport via ABC system (periplasm), EC 3.6.3.33
   H2O [cytosol] + ATP [cytosol] + Calomide [extracellular] → ADP [cytosol] + Phosphate [cytosol] + H+ [cytosol] + Calomide [cytosol]
   Genes: (JJMMAK_04320 or JJMMAK_17915) and (JJMMAK_04315 or JJMMAK_16920) and (JJMMAK_04325 or JJMMAK_17920)

65. deoxyuridine transport in via proton symport (periplasm)
   H+ [extracellular] + Deoxyuridine [extracellular] ⇌ H+ [cytosol] + Deoxyuridine [cytosol]
   Genes: JJMMAK_02385

66. K(+)-importing ATPase, EC 3.6.3.10, 3.6.3.12, 7.2.2.d
   H2O [cytosol] + ATP [cytosol] + K+ [extracellular] → ADP [cytosol] + Phosphate [cytosol] + H+ [cytosol] + K+ [cytosol]
   Genes: JJMMAK_04795 and JJMMAK_04790 and JJMMAK_04785

67. Cob(1)alamin transport via ABC system (periplasm), EC 3.6.3.33
   H2O [cytosol] + ATP [cytosol] + Cbl [extracellular] → ADP [cytosol] + Phosphate [cytosol] + H+ [cytosol] + Cbl [cytosol]
   Genes: (JJMMAK_04320 or JJMMAK_17915) and (JJMMAK_04315 or JJMMAK_16920) and (JJMMAK_04325 or JJMMAK_17920)

68. deoxyinosine transport in via proton symport (periplasm)
   H+ [extracellular] + Deoxyinosine [extracellular] ⇌ H+ [cytosol] + Deoxyinosine [cytosol]
   Genes: JJMMAK_02385

69. deoxyguanosine transport in via proton symport (periplasm)
   H+ [extracellular] + Deoxyguanosine [extracellular] ⇌ H+ [cytosol] + Deoxyguanosine [cytosol]
   Genes: JJMMAK_02385

70. hydrogenase (ubiquinone-8: 2 protons) (periplasm), EC 1.18.99.1
   2 H+ [cytosol] + H2 [cytosol] + Ubiquinone-8 [cytosol] → 2 H+ [extracellular] + Ubiquinol-8 [cytosol]
   Genes: JJMMAK_12755

71. Chloride/proton antiport
   H+ [cytosol] + 2 Cl- [extracellular] ⇌ H+ [extracellular] + 2 Cl- [cytosol]
   Genes: JJMMAK_03635

72. cobalt (Co+2) transport via diffusion (extracellular to periplasm)
   Co2+ [cytosol] ⇌ Co2+ [extracellular]
   Genes: JJMMAK_03700 or JJMMAK_03840

73. chloride (Cl-1) transport via diffusion (extracellular to periplasm)
   Cl- [extracellular] → Cl- [cytosol]
   Genes: JJMMAK_04075

74. Mercury (Hg+2) ABC transporter (periplasm)
   H2O [cytosol] + ATP [cytosol] + Hg2+ [cytosol] → ADP [cytosol] + Phosphate [cytosol] + H+ [cytosol] + Hg2+ [extracellular]
   Genes: JJMMAK_05985 or JJMMAK_14130

75. rxa45615_c
   2 H+ [cytosol] + 3 Na+ [cytosol] + 2 Reducedferredoxin [cytosol] + Methanophenazine [cytosol] ⇌ 2 H+ [extracellular] + 3 Na+ [extracellular] + 2 Oxidizedferredoxin [cytosol] + Dihydromethanophenazine [cytosol]
   Genes: JJMMAK_00915 or JJMMAK_00920 or JJMMAK_00930 or JJMMAK_00910 or JJMMAK_00935 or JJMMAK_00925

76. pyruvate reversible transport via proton symport
   Pyruvate [extracellular] + H+ [extracellular] ⇌ Pyruvate [cytosol] + H+ [cytosol]

77. H2Ot5
   H2O [extracellular] ⇌ H2O [cytosol]

78. Ammonia transport via diffusion
   NH3 [extracellular] ⇌ NH3 [cytosol]

79. Tetrathionate transport in via proton symport
   H+ [extracellular] + Tetrathionate [extracellular] ⇌ H+ [cytosol] + Tetrathionate [cytosol]

80. acetate reversible transport via proton symport, EC 2.A.1.13.-
   Acetate [extracellular] + H+ [extracellular] ⇌ Acetate [cytosol] + H+ [cytosol]

81. ATP phosphohydrolase (ferric-ion-transporting), EC 3.6.3.30, 7.2.2.e
   H2O [cytosol] + ATP [cytosol] + fe3 [extracellular] → ADP [cytosol] + Phosphate [cytosol] + H+ [cytosol] + fe3 [cytosol]

82. O2 transport via diffusion
   O2 [extracellular] → O2 [cytosol]

83. Methanol diffusion
   Methanol [extracellular] ⇌ Methanol [cytosol]

84. CO2 transporter via diffusion
   CO2 [extracellular] ⇌ CO2 [cytosol]

85. acetaldehyde transport via diffusion (extracellular to periplasm)
   Acetaldehyde [cytosol] ⇌ Acetaldehyde [extracellular]

86. hydrogen transport via diffusion (extracellular to periplasm)
   H2 [cytosol] ⇌ H2 [extracellular]

87. D-lactate transport via proton symport (periplasm)
   H+ [extracellular] + D-Lactate [extracellular] ⇌ H+ [cytosol] + D-Lactate [cytosol]

88. h2s transport (periplasm)
   H2S [cytosol] ⇌ H2S [extracellular]

89. sulfite transport via diffusion (extracellular to periplasm)
   Sulfite [cytosol] ⇌ Sulfite [extracellular]

90. thiosulfate transport via diffusion (extracellular to periplasm)
   H2S2O3 [cytosol] ⇌ H2S2O3 [extracellular]

91. melibiose transport in via symport
   H+ [extracellular] + Melibiose [extracellular] → H+ [cytosol] + Melibiose [cytosol]

92. Copper transport via ABC system
   H2O [cytosol] + ATP [cytosol] + Cu2+ [extracellular] → ADP [cytosol] + Phosphate [cytosol] + Cu2+ [cytosol] + H+ [cytosol]
   Genes: JJMMAK_05985 or JJMMAK_14130

93. Copper-transporting ATPase, EC 3.6.3.-, 3.6.3.4, 3.A.3.-.-
   H2O [cytosol] + ATP [cytosol] + Cu2+ [cytosol] → ADP [cytosol] + Phosphate [cytosol] + Cu2+ [extracellular] + H+ [cytosol]
   Genes: JJMMAK_05985 or JJMMAK_14130

94. iron (II) transport via ABC system
   H2O [cytosol] + ATP [cytosol] + Fe2+ [extracellular] → ADP [cytosol] + Phosphate [cytosol] + H+ [cytosol] + Fe2+ [cytosol]
   Genes: JJMMAK_08460

95. iron (II) transport via diffusion (extracellular to periplasm)
   Fe2+ [cytosol] ⇌ Fe2+ [extracellular]
   Genes: JJMMAK_08460 or JJMMAK_08460

96. cytochrome-bd oxidase (2 protons translocated)
   0.5 O2 [cytosol] + 4 H+ [cytosol] + cytochrome-bd-red [cytosol] → H2O [cytosol] + 2 H+ [extracellular] + cytochrome-bd-ox [cytosol]
   Genes: JJMMAK_12755 and JJMMAK_12750

97. cytochrome-bd reductase (ubiquinol: 2 protons)
   Ubiquinol-8 [cytosol] + cytochrome-bd-ox [cytosol] → 2 H+ [extracellular] + Ubiquinone-8 [cytosol] + cytochrome-bd-red [cytosol]
   Genes: JJMMAK_12755 and JJMMAK_12750

98. cytochrome-bd reductase (menaquinol: 2 protons)
   Menaquinol 8 [cytosol] + cytochrome-bd-ox [cytosol] → 2 H+ [extracellular] + Menaquinone 8 [cytosol] + cytochrome-bd-red [cytosol]
   Genes: JJMMAK_12755 and JJMMAK_12750

99. TRANS-RXN-213.ce
   Formate [cytosol] + Oxalate [extracellular] ⇌ Formate [extracellular] + Oxalate [cytosol]
   Genes: JJMMAK_05810

100. formate transport in via proton symport
   Formate [extracellular] + H+ [extracellular] ⇌ Formate [cytosol] + H+ [cytosol]

Genes: JJMMAK_02385, JJMMAK_16465, JJMMAK_05985, JJMMAK_14130, JJMMAK_17820, JJMMAK_15510, JJMMAK_05680, JJMMAK_02195, JJMMAK_15960, JJMMAK_15965, JJMMAK_08460, JJMMAK_11235, JJMMAK_11240, JJMMAK_12590, JJMMAK_12115, JJMMAK_12120, JJMMAK_12125, JJMMAK_01785, JJMMAK_02980, JJMMAK_03440, JJMMAK_05055, JJMMAK_08075, JJMMAK_09045, JJMMAK_10390, JJMMAK_12010, JJMMAK_14930, JJMMAK_15375, JJMMAK_15945, JJMMAK_17920, JJMMAK_18345, JJMMAK_18355, JJMMAK_15370, JJMMAK_15365, JJMMAK_14050, JJMMAK_05445, JJMMAK_03615, JJMMAK_03620, JJMMAK_03605, JJMMAK_03610, JJMMAK_08025, JJMMAK_09035, JJMMAK_09040, JJMMAK_16370, JJMMAK_01285, JJMMAK_13465, JJMMAK_07600, JJMMAK_02650, JJMMAK_13950, JJMMAK_16470, JJMMAK_03405, JJMMAK_10130, JJMMAK_17345, JJMMAK_17365, JJMMAK_10070, JJMMAK_14395, JJMMAK_17150, JJMMAK_03325, JJMMAK_14335, JJMMAK_13145, JJMMAK_03700, JJMMAK_03840, JJMMAK_09010, JJMMAK_14965, JJMMAK_04320, JJMMAK_17915, JJMMAK_04315, JJMMAK_16920, JJMMAK_04325, JJMMAK_03600, JJMMAK_06115, JJMMAK_12545, JJMMAK_16420, JJMMAK_12755, JJMMAK_12750, JJMMAK_04795, JJMMAK_04790, JJMMAK_04785, JJMMAK_05810, JJMMAK_03635, JJMMAK_04075, JJMMAK_00915, JJMMAK_00920, JJMMAK_00930, JJMMAK_00910, JJMMAK_00935, JJMMAK_00925